purine deoxyribonucleosides salvage in Streptococcus gallolyticus subsp. gallolyticus DSM 16831
Subsystem of Generated by homology with MetaCyc database (JunGeng/Microbiota-D3), a genome-scale metabolic model of Streptococcus gallolyticus subsp. gallolyticus DSM 16831. It holds 3 reactions and 3 genes.

1. dGMP kinase;deoxyguanylate kinase (GMKALT-RXN), EC 2.7.4.13, 2.7.4.12
   ATP + dGMP <=> ADP + dGDP  (system)
   Genes: gmk [WP_003063524.1]
   Rhea 12698; KEGG R02090

2. 2'-deoxyadenosine kinase;2'-deoxyadenosine kinase (ATP) (DEOXYADENOSINE-KINASE-RXN), EC 2.7.1.74, 2.7.1.76, 2.7.1.145
   ATP + 2'-deoxyadenosine => ADP + dAMP + H+  (system)
   Genes: WP_077496377.1
   Rhea 23453; KEGG R02089

3. dAMP kinase (DEOXYADENYLATE-KINASE-RXN), EC 2.7.4.13, 2.7.4.11
   ATP + dAMP => ADP + dADP  (system)
   Genes: WP_077495913.1
   Rhea 23101; KEGG R01547

Genes: gmk, WP_077495913.1, WP_077496377.1